SRR9274838.asm1 (Gibbons-Lab/2021_microbiome_course_data): Secondary transporters
Organism: an organism or community that the file does not name
5 reactions and 6 genes.
The model file names no subsystems; reactions are grouped by the subsystem or pathway that their identifiers have in BiGG, VMH, KEGG or MetaCyc, so a group may be only a fragment of its pathway.

1. CAt6
   Calcium [cytosol] + Sodium [extracellular space] <=> Calcium [extracellular space] + Sodium [cytosol]
   Genes: k141_69_50

2. GALt2_3
   Beta D-Galactose [extracellular space] + H+ [extracellular space] => Beta D-Galactose [cytosol] + H+ [cytosol]

3. NAt6
   H+ [extracellular space] + Sodium [extracellular space] => H+ [cytosol] + Sodium [cytosol]
   Genes: k141_110_13 or k141_149_17 or k141_149_59

4. D sorbitol transport in via proton symport (SBTt2)
   H+ [extracellular space] + D-Sorbitol [extracellular space] => H+ [cytosol] + D-Sorbitol [cytosol]
   Genes: k141_83_74

5. Major Facilitator(MFS) TCDB:2.A.1.14.6 (r2136)
   Sodium [extracellular space] + Phosphate [extracellular space] => Sodium [cytosol] + Phosphate [cytosol]
   Genes: k141_80_7

Genes: k141_69_50, k141_110_13, k141_149_17, k141_149_59, k141_83_74, k141_80_7